KBase model GCF_001308145.2: Transport, Vacuolar
Organism: Weissella cibaria
3 reactions and 2 genes.
The model file names no subsystems; reactions are grouped by the subsystem or pathway that their identifiers have in BiGG, VMH, KEGG or MetaCyc, so a group may be only a fragment of its pathway.

1. H2Ot5 (rxn05319_c0)
   H2O [cytosol] → H2O [extracellular space]

2. GLUt2 (rxn05297_c0)
   L-Glutamate [extracellular space] + H+ [extracellular space] ⇌ L-Glutamate [cytosol] + H+ [cytosol]
   Genes: AO080_RS06215

3. L-lysine transport out via proton antiport reversible (rxn05305_c0)
   L-Lysine [cytosol] + H+ [extracellular space] ⇌ L-Lysine [extracellular space] + H+ [cytosol]
   Genes: AO080_RS04880

Genes: AO080_RS06215, AO080_RS04880